One subsystem of ST32124_grampos_2022gapclosed (jeremymchacon/comets_protocols), a genome-scale metabolic model of an organism or community that the file does not name: 20 reactions and 31 genes.
The model file names no subsystems; reactions are grouped by the subsystem or pathway that their identifiers have in BiGG, VMH, KEGG or MetaCyc, so a group may be only a fragment of its pathway.

reaction | equation | compartment | EC | gene rule | PMID
3-deoxy-D-arabino-heptulosonate 7-phosphate synthetase | D-Erythrose 4-phosphate + H2O + Phosphoenolpyruvate → 2-Dehydro-3-deoxy-D-arabino-heptonate 7-phosphate + Phosphate | cytosol | 2.5.1.54 | ST2760740830 | -
3-dehydroquinate synthase | 2-Dehydro-3-deoxy-D-arabino-heptonate 7-phosphate → 3-Dehydroquinate + Phosphate | cytosol | 4.2.3.4 | G_ST2760737813 or ST2760741573 | -
3-dehydroquinate dehydratase, irreversible | 3-Dehydroquinate → 3-Dehydroshikimate + H2O | cytosol | 4.2.1.10 | G_ST2760737819 or ST2760741019 | -
Shikimate dehydrogenase | 3-Dehydroshikimate + H+ + Nicotinamide adenine dinucleotide phosphate - reduced ⇌ Nicotinamide adenine dinucleotide phosphate + Shikimate | cytosol | 1.1.1.282 | G_ST2760737810 or ST2760741570 | -
Shikimate kinase | ATP + Shikimate → ADP + H+ + Shikimate 5-phosphate | cytosol | 2.7.1.71 | ST2760741572 | -
3-phosphoshikimate 1-carboxyvinyltransferase | Phosphoenolpyruvate + Shikimate 5-phosphate ⇌ 5-O-(1-Carboxyvinyl)-3-phosphoshikimate + Phosphate | cytosol | 2.5.1.19 | G_ST2760737608 or ST2760737800 | -
Chorismate synthase | 5-O-(1-Carboxyvinyl)-3-phosphoshikimate → Chorismate + Phosphate | cytosol | 4.2.3.5 | ST2760741571 | -
Anthranilate synthase | Chorismate + L-Glutamine → Anthranilate + L-Glutamate + H+ + Pyruvate | cytosol | 4.1.3.27 | G_ST2760740829 or ST2760740909 or ST2760741435 or ST2760741521 | -
Anthranilate phosphoribosyltransferase | Anthranilate + 5-Phospho-alpha-D-ribose 1-diphosphate → Diphosphate + N-(5-Phospho-D-ribosyl)anthranilate | cytosol | 2.4.2.18 | ST2760740800 | -
Phosphoribosylanthranilate isomerase (irreversible) | N-(5-Phospho-D-ribosyl)anthranilate → 1-(2-Carboxyphenylamino)-1-deoxy-D-ribulose 5-phosphate | cytosol | 5.3.1.24 | ST2760740902 | -
Indole-3-glycerol-phosphate synthase | 1-(2-Carboxyphenylamino)-1-deoxy-D-ribulose 5-phosphate + H+ → C'-(3-Indolyl)-glycerol 3-phosphate + CO2 + H2O | cytosol | 4.1.1.48 | ST2760740913 | -
Tryptophan synthase (indoleglycerol phosphate) | C'-(3-Indolyl)-glycerol 3-phosphate + L-Serine → Glyceraldehyde 3-phosphate + H2O + L-Tryptophan | cytosol | 4.2.1.20 | G_ST2760740915 and ST2760740916 | -
Tryptophan synthase (indoleglycerol phosphate) | C'-(3-Indolyl)-glycerol 3-phosphate → Glyceraldehyde 3-phosphate + Indole | cytosol | 4.2.1.20 | G_ST2760740915 and ST2760740916 | -
Tryptophan synthase (indole) | Indole + L-Serine → H2O + L-Tryptophan | cytosol | 4.2.1.20 | G_ST2760740915 and ST2760740916 | -
Phenylalanine transaminase | 2-Oxoglutarate + L-Phenylalanine ⇌ L-Glutamate + Phenylpyruvate | cytosol | 2.6.1.9 | G_ST2760734894 or ST2760736258 or ST2760738252 or ST2760738436 or ST2760741656 | -
Tyrosine transaminase | 2-Oxoglutarate + L-Tyrosine ⇌ 3-(4-Hydroxyphenyl)pyruvate + L-Glutamate | cytosol | 2.6.1.1, 2.6.1.5, 2.6.1.57 | G_ST2760734894 or ST2760736258 or ST2760738252 or ST2760741656 | -
Chorismate mutase | Chorismate → Prephenate | cytosol | 5.4.99.5 | G_ST2760740951 or ST2760741254 | -
Prephenate dehydrogenase | Nicotinamide adenine dinucleotide + Prephenate → 3-(4-Hydroxyphenyl)pyruvate + CO2 + Nicotinamide adenine dinucleotide - reduced | cytosol | 1.3.1.12 | G_ST2760737800 or ST2760740951 or ST2760741255 | -
Prephenate dehydratase | H+ + Prephenate → CO2 + H2O + Phenylpyruvate | cytosol | 4.2.1.91 | G_ST2760739031 or ST2760740951 | -
Indolepyruvate ferredoxin oxidoreductase | Coenzyme A + Indolepyruvate + Ferredoxin (oxidized form 4:2) ⇌ CO2 + H+ + Ferredoxin (reduced form 4:2) + S-2-(indol-3-yl)acetyl-CoA | cytosol | - | - | -

Subsystem: Tyrosine, Tryptophan, and Phenylalanine Metabolism